One subsystem of Path2Models BMID000000141722, a genome-scale metabolic model of Anaerococcus prevotii (strain ATCC 9321 / DSM 20548 / JCM 6508 / PC1): 27 reactions and 16 genes.
The model assigns no subsystems; reactions are grouped by the KEGG pathway of their KEGG reaction, so a group may be only a fragment of its pathway. Arrows are two-way because the pipeline did not curate directions.

- H(+) + (6R)-5,10-methylenetetrahydrofolate + dUMP + NADPH <=> dTMP + NADP(+) + (6S)-5,6,7,8-tetrahydrofolate in the intracellular. 5,10-methylenetetrahydrofolate,NADPH:dUMP C-methyltransferase (EC 2.1.1.148), encoded by Apre_0772 or MetaCyc_GI6D_807_MONOMER.
- (6R)-5,10-methylenetetrahydrofolate + dUMP <=> dTMP + dihydrofolate(2-) in the intracellular. 5,10-Methylenetetrahydrofolate:dUMP C-methyltransferase (EC 2.1.1.45), no gene assigned.
- H(+) + NADH(2-) + dihydrofolate(2-) <=> (6S)-5,6,7,8-tetrahydrofolate + NAD(+) in the intracellular. 5,6,7,8-tetrahydrofolate:NAD+ oxidoreductase (EC 1.5.1.3), encoded by Apre_1626.
- H(+) + NADH(2-) + folate <=> dihydrofolate(2-) + NAD(+) in the intracellular. dihydrofolate:NAD+ oxidoreductase (EC 1.5.1.3), encoded by Apre_1626.
- H(+) + dihydrofolate(2-) + NADPH <=> NADP(+) + (6S)-5,6,7,8-tetrahydrofolate in the intracellular. 5,6,7,8-tetrahydrofolate:NADP+ oxidoreductase (EC 1.5.1.3), encoded by Apre_1626 or MetaCyc_GI6D_1171_MONOMER.
- H(+) + NADPH + folate <=> dihydrofolate(2-) + NADP(+) in the intracellular. dihydrofolate:NADP+ oxidoreductase (EC 1.5.1.3), encoded by Apre_1626.
- (6R)-5,10-methylenetetrahydrofolate + NADP(+) <=> (6R)-5,10-methenyltetrahydrofolate + NADPH in the intracellular. 5,10-methylenetetrahydrofolate:NADP+ oxidoreductase (EC 1.5.1.5), encoded by Apre_1131 or MetaCyc_GI6D_1171_MONOMER or MetaCyc_GI6D_1151_MONOMER.
- H2O + N(1)-(5-phospho-D-ribosyl)glycinamide(1-) + (6R)-5,10-methenyltetrahydrofolate <=> 2 H(+) + N(2)-formyl-N(1)-(5-phospho-D-ribosyl)glycinamide(2-) + (6S)-5,6,7,8-tetrahydrofolate in the intracellular. R04326 (EC 2.1.2.2), encoded by Apre_1109.
- H(+) + N(2)-formyl-N(1)-(5-phospho-D-ribosyl)glycinamide(2-) + (6S)-5,6,7,8-tetrahydrofolate <=> 10-formyltetrahydrofolate(2-) + N(1)-(5-phospho-D-ribosyl)glycinamide(1-) in the intracellular. 10-Formyltetrahydrofolate:5'-phosphoribosylglycinamide formyltransferase (EC 2.1.2.2), encoded by Apre_1109 or Apre_1108 or Apre_1111 or MetaCyc_GI6D_1149_MONOMER.
- 10-formyltetrahydrofolate(2-) + 5-amino-1-(5-phospho-D-ribosyl)imidazole-4-carboxamide(2-) <=> 5-formamido-1-(5-phospho-D-ribosyl)imidazole-4-carboxamide(2-) + (6S)-5,6,7,8-tetrahydrofolate in the intracellular. 10-Formyltetrahydrofolate:5'-phosphoribosyl-5-amino-4-imidazolecarboxamide formyltransferase (EC 2.1.2.3), encoded by Apre_1108 or Apre_1109 or Apre_1111 or MetaCyc_GI6D_1148_MONOMER.
- (6R)-5,10-methylenetetrahydrofolate + H2O + glycine <=> L-serine + (6S)-5,6,7,8-tetrahydrofolate in the intracellular. 5,10-Methylenetetrahydrofolate:glycine hydroxymethyltransferase (EC 2.1.2.1), encoded by Apre_0915 or MetaCyc_GI6D_327_MONOMER or MetaCyc_GI6D_954_MONOMER.
- (6S)-5,6,7,8-tetrahydrofolate + N-formylmethionyl-tRNA(fMet) <=> 10-formyltetrahydrofolate(2-) + Met-tRNA(Met) in the intracellular. 10-Formyltetrahydrofolate:L-methionyl-tRNA N-formyltransferase (EC 2.1.2.9), encoded by Apre_0663.
- H2O + (6R)-5,10-methenyltetrahydrofolate <=> H(+) + 10-formyltetrahydrofolate(2-) in the intracellular. 5,10-Methenyltetrahydrofolate 5-hydrolase (decyclizing) (EC 3.5.4.9, 6.3.4.3), encoded by Apre_1131 or MetaCyc_GI6D_1171_MONOMER.
- ATP + formate + (6S)-5,6,7,8-tetrahydrofolate <=> 10-formyltetrahydrofolate(2-) + ADP + phosphate in the intracellular. Formate:tetrahydrofolate ligase (ADP-forming) (EC 3.5.4.9, 6.3.4.3), encoded by Apre_1111 or Apre_1108 or Apre_1109 or MetaCyc_GI6D_1151_MONOMER.
- H2O + 10-formyltetrahydrofolate(2-) <=> H(+) + formate + (6S)-5,6,7,8-tetrahydrofolate in the intracellular. 10-Formyltetrahydrofolate amidohydrolase (EC 3.5.1.10), no gene assigned.
- 2 H(+) + 2 NADH(2-) + folate <=> (6S)-5,6,7,8-tetrahydrofolate + 2 NAD(+) in the intracellular. 5,6,7,8-tetrahydrofolate:NAD+ oxidoreductase (EC 1.5.1.3), encoded by Apre_1626.
- (6R)-5,10-methylenetetrahydrofolate + NAD(+) <=> NADH(2-) + (6R)-5,10-methenyltetrahydrofolate in the intracellular. 5,10-methylenetetrahydrofolate:NAD+ oxidoreductase (EC 1.5.1.15, 1.5.1.5), encoded by Apre_1131.
- H(+) + ATP + 5-Formyltetrahydrofolate <=> H(+) + (6R)-5,10-methenyltetrahydrofolate + ADP + phosphate in the intracellular. 5-Formyltetrahydrofolate cyclo-ligase (ADP-forming) (EC 6.3.3.2), encoded by Apre_1253.
- 2 H(+) + 5-formimidoyltetrahydrofolate(2-) <=> NH4(+) + (6R)-5,10-methenyltetrahydrofolate in the intracellular. 5-Formiminotetrahydrofolate ammonia-lyase (cyclizing) (EC 4.3.1.4), no gene assigned.
- NH4(+) + dihydrolipoylprotein + (6R)-5,10-methylenetetrahydrofolate <=> (6S)-5,6,7,8-tetrahydrofolate + S(8)-aminomethyldihydrolipoylprotein in the intracellular. S-aminomethyldihydrolipoylprotein:(6S)-tetrahydrofolate aminomethyltransferase (ammonia-forming) (EC 2.1.2.10), encoded by Apre_0915.
- 2 H(+) + 2 NADPH + folate <=> 2 NADP(+) + (6S)-5,6,7,8-tetrahydrofolate in the intracellular. 5,6,7,8-tetrahydrofolate:NADP+ oxidoreductase (EC 1.5.1.3), encoded by Apre_1626.
- D-alanine zwitterion + (6R)-5,10-methylenetetrahydrofolate + H2O <=> 2-methylserine zwitterion + (6S)-5,6,7,8-tetrahydrofolate in the intracellular. 5,10-Methylenetetrahydrofolate:D-alanine 2-hydroxymethyltransferase (EC 2.1.2.7), encoded by Apre_0915.
- L-methionine zwitterion + (6S)-5,6,7,8-tetrahydrofolate <=> homocysteine zwitterion + 5-methyltetrahydrofolate(2-) in the intracellular. 5-Methyltetrahydrofolate:L-homocysteine S-methyltransferase (EC 2.1.1.13, 2.1.1.14), no gene assigned.
- H(+) + NADH(2-) + (6R)-5,10-methylenetetrahydrofolate <=> 5-methyltetrahydrofolate(2-) + NAD(+) in the intracellular. 5-methyltetrahydrofolate:NAD+ oxidoreductase (EC 1.5.1.20), no gene assigned.
- 2 H(+) + 2 reduced ferredoxin + (6R)-5,10-methylenetetrahydrofolate <=> 2 oxidized ferredoxin + 5-methyltetrahydrofolate(2-) in the intracellular. 5-methyltetrahydrofolate:ferredoxin oxidoreductase (EC 1.5.7.1), no gene assigned.
- H(+) + 5-methyltetrahydrofolate(2-) + dimethyl sulfide <=> trimethylsulfonium + (6S)-5,6,7,8-tetrahydrofolate in the intracellular. Trimethylsulfonium:tetrahydrofolate N-methyltransferase (EC 2.1.1.19), no gene assigned.
- glycine + 5-formimidoyltetrahydrofolate(2-) <=> N-formimidoylglycine zwitterion + (6S)-5,6,7,8-tetrahydrofolate in the intracellular. 5-Formiminotetrahydrofolate:glycine N-formiminotransferase (EC 2.1.2.4), no gene assigned.

Subsystem: One carbon pool by folate